One subsystem of Path2Models BMID000000142397, a genome-scale metabolic model of Listeria monocytogenes SLCC7179: 2 reactions and 2 genes.
The model assigns no subsystems; reactions are grouped by the KEGG pathway of their KEGG reaction, so a group may be only a fragment of its pathway. Arrows are two-way because the pipeline did not curate directions.

reaction | equation | compartment | EC | gene rule | PMID
O3-acetyl-L-serine:hydrogen-sulfide 2-amino-2-carboxyethyltransferase | acetate + L-cysteine zwitterion <-> O-acetyl-L-serine zwitterion + hydrogen sulfide | intracellular | 2.5.1.47, 2.5.1.49, 2.5.1.65, 4.2.99.8 | LMOSLCC7179_0217 | -
acetyl-CoA:L-serine O-acetyltransferase | CoA + O-acetyl-L-serine zwitterion <-> acetyl-CoA(4-) + L-serine | intracellular | 2.3.1.30 | LMOSLCC7179_0233 | -

Genes: LMOSLCC7179_0217, LMOSLCC7179_0233

Subsystem: Sulfur metabolism